2702.525 (emmamglass/bacterialvaginosis_interactions): Aminobenzoate degradation
Organism: Gardnerella vaginalis
4 reactions and 5 genes.
The model file names no subsystems; reactions are grouped by the subsystem or pathway that their identifiers have in BiGG, VMH, KEGG or MetaCyc, so a group may be only a fragment of its pathway.
Identifiers like lagg:B0E33_10030 are KEGG genes, often of other species, which seem to stand in for this genome's matching genes.

- Benzamide + H2O -> Benzoate + NH3 in the cytosol. Acylamide aminohydrolase (EC 3.5.1.4), encoded by lagg:B0E33_10030 or vei:Veis_0353.
- Vanillin + H2O + NAD <-> Vanillate + NADH + 2 H+ in the cytosol. vanillin:NAD oxidoreductase (EC 1.2.1.67), encoded by phr:C6569_00880 or pstg:E8M01_18255.
- Nitrobenzol + NADPH + H+ <-> Nitrosobenzene + H2O + NADP in the cytosol. nitrosobenzene:NADP+ oxidoreductase (EC 1.7.1.-), encoded by ag:AAK26512.
- NADPH + H+ + Nitrosobenzene <-> N-Hydroxyarylamine + NADP in the cytosol. hydroxylaminobenzene:NADP+ oxidoreductase (EC 1.7.1.-), encoded by ag:AAK26512.

Genes: lagg:B0E33_10030, vei:Veis_0353, phr:C6569_00880, pstg:E8M01_18255, ag:AAK26512